# Cardiolipin Biosynthesis CL(8:0/14:0/i-19:0/a-21:0) (SMP0230475)

Organism: Homo sapiens
Category: Metabolite Pathway / Metabolic

## Reactions among these elements
1. Dihydroxyacetone phosphate + NADH => Glycerol 3-phosphate + NAD; catalyst: Glycerol-3-phosphate dehydrogenase [NAD(+)], cytoplasmic (GPD1)
2. Octanoyl-CoA + Glycerol 3-phosphate => Coenzyme A + LysoPA(8:0/0:0); catalyst: Glycerol-3-phosphate acyltransferase (GPAM)
3. LysoPA(8:0/0:0) + Tetradecanoyl-CoA  => Coenzyme A + PA(8:0/14:0); catalyst: 1-Acyl-sn-glycerol-3-phosphate acyltransferase epsilon

## Proteins
Glycerol-3-phosphate dehydrogenase [NAD(+)], cytoplasmic (GPD1, P21695); 1-Acyl-sn-glycerol-3-phosphate acyltransferase epsilon (AGPAT5, Q9NUQ2); Phosphatidate cytidylyltransferase 2 (CDS2, O95674); CDP-diacylglycerol--glycerol-3-phosphate 3-phosphatidyltransferase, mitochondrial (PGS1, Q32NB8); Phosphatidylglycerophosphatase and protein-tyrosine phosphatase 1 (PTPMT1, Q8WUK0); Cardiolipin synthase (CRLS1, Q9UJA2); Glycerol-3-phosphate acyltransferase

## Genes in the diagram
GPAM

## Metabolites
CDP-DG(i-19:0/a-21:0); Coenzyme A; Cytidine monophosphate; Cytidine triphosphate; Dihydroxyacetone phosphate; Glycerol 3-phosphate; Hydrogen Ion; LysoPA(8:0/0:0); NAD; NADH; Octanoyl-CoA; PA(8:0/14:0); PG(16:0/16:0); Phosphate; Pyrophosphate; Tetradecanoyl-CoA ; Water

## Description
Cardiolipin (CL) is an important component of the inner mitochondrial membrane where it constitutes about 20% of the total lipid composition. It is essential for the optimal function of numerous enzymes that are involved in mitochondrial energy metabolism (Wikipedia). Cardiolipin biosynthesis occurs mainly in the mitochondria, but there also exists an alternative synthesis route for CDP-diacylglycerol that takes place in the endoplasmic reticulum. This second route may supplement this pathway. All membrane-localized enzymes are coloured dark green in the image. First, dihydroxyacetone phosphate (or glycerone phosphate) from glycolysis is used by the cytosolic enzyme glycerol-3-phosphate dehydrogenase [NAD(+)] to synthesize sn-glycerol 3-phosphate. Second, the mitochondrial outer membrane enzyme glycerol-3-phosphate acyltransferase esterifies an acyl-group to the sn-1 position of sn-glycerol 3-phosphate to form 1-acyl-sn-glycerol 3-phosphate (lysophosphatidic acid or LPA). Third, the enzyme 1-acyl-sn-glycerol-3-phosphate acyltransferase converts LPA into phosphatidic acid (PA or 1,2-diacyl-sn-glycerol 3-phosphate) by esterifying an acyl-group to the sn-2 position of the glycerol backbone. PA is then transferred to the inner mitochondrial membrane to continue cardiolipin synthesis. Fourth, magnesium-dependent phosphatidate cytidylyltransferase catalyzes the conversion of PA into CDP-diacylglycerol. Fifth, CDP-diacylglycerol--glycerol-3-phosphate 3-phosphatidyltransferase synthesizes phosphatidylglycerophosphate (PGP). Sixth, phosphatidylglycerophosphatase and protein-tyrosine phosphatase dephosphorylates PGP to form phosphatidylglycerol (PG). Last, cardiolipin synthase catalyzes the synthesis of cardiolipin by transferring a phosphatidyl group from a second CDP-diacylglycerol to PG. It requires a divalent metal cation cofactor.

## References
PMID 16678169, PMID 21173190, PMID 22409430, PMID 16460752, PMID 24549054, PMID 7772607, PMID 14702039, PMID 17974005